TBepi2973_SEED_model (celawson87/reverseEcology): Vitamin B6 metabolism
Organism: an organism or community that the file does not name
6 reactions and 6 genes.
The model file names no subsystems; reactions are grouped by the subsystem or pathway that their identifiers have in BiGG, VMH, KEGG or MetaCyc, so a group may be only a fragment of its pathway.

reaction | equation | compartment | EC | gene rule | PMID
O-Phospho-4-hydroxy-L-threonine phospho-lyase (adding water) | H2O + 4-(Phosphonooxy)-threonine => 4-Hydroxy-L-threonine + H+ + Phosphate | cytosol_0 | 4.2.3.1 | TBepi2973_CDS_1571 or TBepi2973_CDS_1416 | -
Pyridoxamine-5'-phosphate:oxygen oxidoreductase (deaminating) | H2O + Pyridoxamine phosphate + O2 => Pyridoxal phosphate + NH3 + H2O2 | cytosol_0 | 1.4.3.5 | TBepi2973_CDS_1433 | -
rxn05144 | D-Ribulose5-phosphate + Glyceraldehyde3-phosphate + L-Glutamine => 2 H+ + Pyridoxal phosphate + Phosphate + 3 H2O + L-Glutamate | cytosol_0 | - | TBepi2973_CDS_1199 or TBepi2973_CDS_1200 | -
D-erythrose 4-phosphate:NAD+ oxidoreductase | D-Erythrose4-phosphate + H2O + NAD => 2 H+ + NADH + 4-Phosphoerythronate | cytosol_0 | 1.2.1.72 | TBepi2973_CDS_2022 | -
Pyridoxine 5-phosphate:oxygen oxidoreductase (deaminating) | O2 + Pyridoxine phosphate => Pyridoxal phosphate + H2O2 | cytosol_0 | 1.4.3.5 | TBepi2973_CDS_1433 | -
rxn05116 | H+ + 2-Amino-3-oxo-4-phosphonooxybutyrate => CO2 + 3-Amino-2-oxopropyl phosphate | cytosol_0 | - | unknown gene | -